# Biosynthesis of secondary metabolites - Nitratireductor rhodophyticola (part 1 of 3)
KEGG pathway nrh01110
Organism: Nitratireductor rhodophyticola (Prokaryotes > Bacteria > Alphaproteobacteria > Nitratireductor)
Genes are placed on KEGG's reference pathway by orthology. The organism may not use every step.
Class: Pathway map

Valine/isoleucine biosynthesis, pyruvate => valine / 2-oxobutanoate => isoleucine (module M00019, complete in this genome)
Step 1: Pyruvate <=> (S)-2-Acetolactate. (S)-2-Acetolactate + CO2 <=> 2 Pyruvate (R00226, EC 2.2.1.6). Catalysed by acetolactate synthase I/II/III large subunit: T8J41_11115, T8J41_11255, T8J41_12585, T8J41_12995, T8J41_20035; acetolactate synthase I/III small subunit: ilvN (T8J41_13000).
Step 2: (S)-2-Acetolactate <=> 3-Hydroxy-3-methyl-2-oxobutanoic acid (R05071, EC 1.1.1.86). Catalysed by ketol-acid reductoisomerase: ilvC (T8J41_13045).
Step 3: 3-Hydroxy-3-methyl-2-oxobutanoic acid <=> (R)-2,3-Dihydroxy-3-methylbutanoate. (R)-2,3-Dihydroxy-3-methylbutanoate + NADP+ <=> 3-Hydroxy-3-methyl-2-oxobutanoic acid + NADPH + H+ (R04440, EC 1.1.1.86). Catalysed by ketol-acid reductoisomerase: ilvC.
* Alternative to steps 2-3: (S)-2-Acetolactate => (R)-2,3-Dihydroxy-3-methylbutanoate. (R)-2,3-Dihydroxy-3-methylbutanoate + NADP+ <=> (S)-2-Acetolactate + NADPH + H+ (R04439, EC 1.1.1.86). Catalysed by ketol-acid reductoisomerase: ilvC.
Step 4: (R)-2,3-Dihydroxy-3-methylbutanoate <=> 3-Methyl-2-oxobutanoic acid. (R)-2,3-Dihydroxy-3-methylbutanoate <=> 3-Methyl-2-oxobutanoic acid + H2O (R04441, EC 4.2.1.9). Catalysed by dihydroxy-acid dehydratase: ilvD (T8J41_08760), ilvD (T8J41_14130).
Step 5: 3-Methyl-2-oxobutanoic acid <=> L-Valine. L-Valine + 2-Oxoglutarate <=> 3-Methyl-2-oxobutanoic acid + L-Glutamate (R01214, EC 2.6.1.42). Catalysed by branched-chain amino acid aminotransferase: T8J41_11840, T8J41_18925.
Step 6: New starting compound: 2-Oxobutanoate <=> (S)-2-Aceto-2-hydroxybutanoate. Pyruvate + 2-Oxobutanoate <=> (S)-2-Aceto-2-hydroxybutanoate + CO2 (R08648, EC 2.2.1.6). Catalysed by acetolactate synthase I/II/III large subunit: T8J41_11115, T8J41_11255, T8J41_12585, T8J41_12995, T8J41_20035; acetolactate synthase I/III small subunit: ilvN.
Step 7: (S)-2-Aceto-2-hydroxybutanoate <=> (R)-3-Hydroxy-3-methyl-2-oxopentanoate (R05069, EC 1.1.1.86). Catalysed by ketol-acid reductoisomerase: ilvC.
Step 8: (R)-3-Hydroxy-3-methyl-2-oxopentanoate <=> (R)-2,3-Dihydroxy-3-methylpentanoate. (R)-2,3-Dihydroxy-3-methylpentanoate + NADP+ <=> (R)-3-Hydroxy-3-methyl-2-oxopentanoate + NADPH + H+ (R05068, EC 1.1.1.86). Catalysed by ketol-acid reductoisomerase: ilvC.
Step 9: (R)-2,3-Dihydroxy-3-methylpentanoate <=> (S)-3-Methyl-2-oxopentanoic acid. (R)-2,3-Dihydroxy-3-methylpentanoate <=> (S)-3-Methyl-2-oxopentanoic acid + H2O (R05070, EC 4.2.1.9). Catalysed by dihydroxy-acid dehydratase: ilvD.
Step 10: (S)-3-Methyl-2-oxopentanoic acid <=> L-Isoleucine. L-Isoleucine + 2-Oxoglutarate <=> (S)-3-Methyl-2-oxopentanoic acid + L-Glutamate (R02199, EC 2.6.1.42). Catalysed by branched-chain amino acid aminotransferase: T8J41_11840, T8J41_18925.

Histidine biosynthesis, PRPP => histidine (module M00026, complete in this genome)
Step 1: 5-Phospho-alpha-D-ribose 1-diphosphate <=> 1-(5-Phospho-D-ribosyl)-ATP. 1-(5-Phospho-D-ribosyl)-ATP + Diphosphate <=> ATP + 5-Phospho-alpha-D-ribose 1-diphosphate (R01071, EC 2.4.2.17). Catalysed by ATP phosphoribosyltransferase: hisG (T8J41_01260); ATP phosphoribosyltransferase regulatory subunit: T8J41_01255.
Step 2: 1-(5-Phospho-D-ribosyl)-ATP <=> Phosphoribosyl-AMP. 1-(5-Phospho-D-ribosyl)-ATP + H2O <=> Phosphoribosyl-AMP + Diphosphate (R04035, EC 3.6.1.31). Catalysed by phosphoribosyl-ATP pyrophosphohydrolase: T8J41_06020.
Step 3: Phosphoribosyl-AMP <=> 5-(5-Phospho-D-ribosylaminoformimino)-1-(5-phosphoribosyl)-imidazole-4-carboxamide. Phosphoribosyl-AMP + H2O <=> 5-(5-Phospho-D-ribosylaminoformimino)-1-(5-phosphoribosyl)-imidazole-4-carboxamide (R04037, EC 3.5.4.19). Catalysed by phosphoribosyl-AMP cyclohydrolase: hisI (T8J41_14350).
Step 4: 5-(5-Phospho-D-ribosylaminoformimino)-1-(5-phosphoribosyl)-imidazole-4-carboxamide <=> N-(5'-Phospho-D-1'-ribulosylformimino)-5-amino-1-(5''-phospho-D-ribosyl)-4-imidazolecarboxamide (R04640, EC 5.3.1.16). Catalysed by phosphoribosylformimino-5-aminoimidazole carboxamide ribotide isomerase: hisA (T8J41_06030).
Step 5: N-(5'-Phospho-D-1'-ribulosylformimino)-5-amino-1-(5''-phospho-D-ribosyl)-4-imidazolecarboxamide <=> D-erythro-1-(Imidazol-4-yl)glycerol 3-phosphate. N-(5'-Phospho-D-1'-ribulosylformimino)-5-amino-1-(5''-phospho-D-ribosyl)-4-imidazolecarboxamide + L-Glutamine <=> D-erythro-1-(Imidazol-4-yl)glycerol 3-phosphate + 1-(5'-Phosphoribosyl)-5-amino-4-imidazolecarboxamide + L-Glutamate (R04558, EC 4.3.2.10). Catalysed by imidazole glycerol-phosphate synthase subunit HisF: hisF (T8J41_06025); imidazole glycerol-phosphate synthase subunit HisH: hisH (T8J41_06040).
Step 6: D-erythro-1-(Imidazol-4-yl)glycerol 3-phosphate <=> 3-(Imidazol-4-yl)-2-oxopropyl phosphate. D-erythro-1-(Imidazol-4-yl)glycerol 3-phosphate <=> 3-(Imidazol-4-yl)-2-oxopropyl phosphate + H2O (R03457, EC 4.2.1.19). Catalysed by imidazoleglycerol-phosphate dehydratase: hisB (T8J41_06050).
Step 7: 3-(Imidazol-4-yl)-2-oxopropyl phosphate <=> L-Histidinol phosphate. L-Histidinol phosphate + 2-Oxoglutarate <=> 3-(Imidazol-4-yl)-2-oxopropyl phosphate + L-Glutamate (R03243, EC 2.6.1.9). Catalysed by histidinol-phosphate aminotransferase: hisC (T8J41_08975), T8J41_18445.
Step 8: L-Histidinol phosphate <=> L-Histidinol. L-Histidinol phosphate + H2O <=> L-Histidinol + Orthophosphate (R03013, EC 3.1.3.15). Catalysed by histidinol-phosphatase: hisN (T8J41_10455).
Step 9: L-Histidinol <=> L-Histidinal. L-Histidinol + NAD+ <=> L-Histidinal + NADH + H+ (R03012, EC 1.1.1.23). Catalysed by histidinol dehydrogenase: hisD (T8J41_03805).
Step 10: L-Histidinal <=> L-Histidine. L-Histidinal + H2O + NAD+ <=> L-Histidine + NADH + H+ (R01163, EC 1.1.1.23). Catalysed by histidinol dehydrogenase: hisD.

Shikimate pathway, phosphoenolpyruvate + erythrose-4P => chorismate (module M00022, complete in this genome)
Step 1: Phosphoenolpyruvate + D-Erythrose 4-phosphate <=> 2-Dehydro-3-deoxy-D-arabino-heptonate 7-phosphate. Phosphoenolpyruvate + D-Erythrose 4-phosphate + H2O <=> 2-Dehydro-3-deoxy-D-arabino-heptonate 7-phosphate + Orthophosphate (R01826, EC 2.5.1.54). Catalysed by 3-deoxy-7-phosphoheptulonate synthase: T8J41_14730.
Step 2: 2-Dehydro-3-deoxy-D-arabino-heptonate 7-phosphate <=> 3-Dehydroquinate. 2-Dehydro-3-deoxy-D-arabino-heptonate 7-phosphate <=> 3-Dehydroquinate + Orthophosphate (R03083, EC 4.2.3.4). Catalysed by 3-dehydroquinate synthase: aroB (T8J41_08020).
Step 3: 3-Dehydroquinate <=> 3-Dehydroshikimate. 3-Dehydroquinate <=> 3-Dehydroshikimate + H2O (R03084, EC 4.2.1.10). Catalysed by 3-dehydroquinate dehydratase II: aroQ (T8J41_15025).
Step 4: 3-Dehydroshikimate <=> Shikimate. Shikimate + NADP+ <=> 3-Dehydroshikimate + NADPH + H+ (R02413, EC 1.1.1.25). Catalysed by shikimate dehydrogenase: T8J41_06115.
Step 5: Shikimate <=> Shikimate 3-phosphate. ATP + Shikimate <=> ADP + Shikimate 3-phosphate (R02412, EC 2.7.1.71). Catalysed by shikimate kinase: T8J41_08015.
Step 6: Shikimate 3-phosphate <=> 5-O-(1-Carboxyvinyl)-3-phosphoshikimate. Phosphoenolpyruvate + Shikimate 3-phosphate <=> Orthophosphate + 5-O-(1-Carboxyvinyl)-3-phosphoshikimate (R03460, EC 2.5.1.19). Catalysed by 3-phosphoshikimate 1-carboxyvinyltransferase: aroA (T8J41_05295).
Step 7: 5-O-(1-Carboxyvinyl)-3-phosphoshikimate <=> Chorismate. 5-O-(1-Carboxyvinyl)-3-phosphoshikimate <=> Chorismate + Orthophosphate (R01714, EC 4.2.3.5). Catalysed by chorismate synthase: aroC (T8J41_19375).

Tryptophan biosynthesis, chorismate => tryptophan (module M00023, complete in this genome)
Step 1: Chorismate <=> Anthranilate. Chorismate + Ammonia <=> Anthranilate + Pyruvate + H2O (R00985, EC 4.1.3.27). Catalysed by anthranilate synthase: T8J41_11490. Alternatively: Chorismate + L-Glutamine <=> Anthranilate + Pyruvate + L-Glutamate (R00986, EC 4.1.3.27). Catalysed by anthranilate synthase: T8J41_11490.
Step 2: Anthranilate <=> N-(5-Phospho-D-ribosyl)anthranilate. N-(5-Phospho-D-ribosyl)anthranilate + Diphosphate <=> Anthranilate + 5-Phospho-alpha-D-ribose 1-diphosphate (R01073, EC 2.4.2.18). Catalysed by anthranilate phosphoribosyltransferase: trpD (T8J41_16175).
Step 3: N-(5-Phospho-D-ribosyl)anthranilate <=> 1-(2-Carboxyphenylamino)-1-deoxy-D-ribulose 5-phosphate (R03509, EC 5.3.1.24). Catalysed by phosphoribosylanthranilate isomerase: T8J41_05705.
Step 4: 1-(2-Carboxyphenylamino)-1-deoxy-D-ribulose 5-phosphate <=> Indoleglycerol phosphate. 1-(2-Carboxyphenylamino)-1-deoxy-D-ribulose 5-phosphate <=> Indoleglycerol phosphate + CO2 + H2O (R03508, EC 4.1.1.48). Catalysed by indole-3-glycerol phosphate synthase: trpC (T8J41_16180).
Step 5: Indoleglycerol phosphate <=> L-Tryptophan. L-Serine + Indoleglycerol phosphate <=> L-Tryptophan + D-Glyceraldehyde 3-phosphate + H2O (R02722, EC 4.2.1.20). Catalysed by tryptophan synthase alpha chain: trpA (T8J41_05690), trpA (T8J41_22480); tryptophan synthase beta chain: trpB (T8J41_05700), trpB (T8J41_22490).

Glyoxylate cycle (module M00012, complete in this genome)
Step 1: Acetyl-CoA + Oxaloacetate <=> Citrate. Citrate + CoA <=> Acetyl-CoA + H2O + Oxaloacetate (R00351, EC 2.3.3.1). Catalysed by citrate synthase: gltA (T8J41_16230).
Step 2: Citrate <=> cis-Aconitate. Citrate <=> cis-Aconitate + H2O (R01325, EC 4.2.1.3). Catalysed by aconitate hydratase: acnA (T8J41_06540).
Step 3: cis-Aconitate <=> Isocitrate. Isocitrate <=> cis-Aconitate + H2O (R01900, EC 4.2.1.3). Catalysed by aconitate hydratase: acnA.
Step 4: Isocitrate <=> Glyoxylate. Isocitrate <=> Succinate + Glyoxylate (R00479, EC 4.1.3.1). Catalysed by isocitrate/methylisocitrate lyase: aceA (T8J41_02135).
Step 5: Acetyl-CoA + Glyoxylate <=> (S)-Malate. (S)-Malate + CoA <=> Acetyl-CoA + H2O + Glyoxylate (R00472, EC 2.3.3.9). Catalysed by malate synthase: T8J41_04420.
Step 6: (S)-Malate <=> Oxaloacetate. (S)-Malate + NAD+ <=> Oxaloacetate + NADH + H+ (R00342, EC 1.1.1.37). Catalysed by malate dehydrogenase: mdh (T8J41_08360).

Threonine biosynthesis, aspartate => homoserine => threonine (module M00018, complete in this genome)
Step 1: L-Aspartate <=> 4-Phospho-L-aspartate. ATP + L-Aspartate <=> ADP + 4-Phospho-L-aspartate (R00480, EC 2.7.2.4). Catalysed by aspartate kinase: T8J41_07895, T8J41_09300.
Step 2: 4-Phospho-L-aspartate <=> L-Aspartate 4-semialdehyde. L-Aspartate 4-semialdehyde + Orthophosphate + NADP+ <=> 4-Phospho-L-aspartate + NADPH + H+ (R02291, EC 1.2.1.11). Catalysed by aspartate-semialdehyde dehydrogenase: T8J41_06240.
Step 3: L-Aspartate 4-semialdehyde <=> L-Homoserine. L-Homoserine + NAD+ <=> L-Aspartate 4-semialdehyde + NADH + H+ (R01773, EC 1.1.1.3). Catalysed by homoserine dehydrogenase: T8J41_14330. Alternatively: L-Homoserine + NADP+ <=> L-Aspartate 4-semialdehyde + NADPH + H+ (R01775, EC 1.1.1.3). Catalysed by homoserine dehydrogenase: T8J41_14330.
Step 4: L-Homoserine <=> O-Phospho-L-homoserine. ATP + L-Homoserine <=> ADP + O-Phospho-L-homoserine (R01771, EC 2.7.1.39). Catalysed by homoserine kinase type II: T8J41_19265.
Step 5: O-Phospho-L-homoserine <=> L-Threonine. O-Phospho-L-homoserine + H2O <=> L-Threonine + Orthophosphate (R01466, EC 4.2.3.1). Catalysed by threonine synthase: thrC (T8J41_19225).

Leucine biosynthesis, 2-oxoisovalerate => 2-oxoisocaproate (module M00432, complete in this genome)
Step 1: 3-Methyl-2-oxobutanoic acid + Acetyl-CoA <=> alpha-Isopropylmalate. alpha-Isopropylmalate + CoA <=> Acetyl-CoA + 3-Methyl-2-oxobutanoic acid + H2O (R01213, EC 2.3.3.13). Catalysed by 2-isopropylmalate synthase: leuA (T8J41_11555), cimA (T8J41_18235).
Step 2: alpha-Isopropylmalate <=> (2R,3S)-3-Isopropylmalate. alpha-Isopropylmalate <=> 2-Isopropylmaleate + H2O (R03968, EC 4.2.1.33). Catalysed by 3-isopropylmalate/(R)-2-methylmalate dehydratase large subunit: leuC (T8J41_07215); 3-isopropylmalate/(R)-2-methylmalate dehydratase small subunit: leuD (T8J41_06260). Then: (2R,3S)-3-Isopropylmalate <=> 2-Isopropylmaleate + H2O (R04001, EC 4.2.1.33). Catalysed by 3-isopropylmalate/(R)-2-methylmalate dehydratase large subunit: leuC; 3-isopropylmalate/(R)-2-methylmalate dehydratase small subunit: leuD.
Step 3: (2R,3S)-3-Isopropylmalate => 4-Methyl-2-oxopentanoate. (2R,3S)-3-Isopropylmalate + NAD+ <=> (2S)-2-Isopropyl-3-oxosuccinate + NADH + H+ (R04426, EC 1.1.1.85). Catalysed by 3-isopropylmalate dehydrogenase: leuB (T8J41_06250). Then: 4-Methyl-2-oxopentanoate + CO2 <=> (2S)-2-Isopropyl-3-oxosuccinate (R01652). Non-enzymatic.

Cysteine biosynthesis, serine => cysteine (module M00021, complete in this genome)
Step 1: L-Serine <=> O-Acetyl-L-serine. L-Serine + Acetyl-CoA <=> O-Acetyl-L-serine + CoA (R00586, EC 2.3.1.30). Catalysed by serine O-acetyltransferase: cysE (T8J41_14935).
Step 2: O-Acetyl-L-serine + Hydrogen sulfide <=> L-Cysteine. O-Acetyl-L-serine + Hydrogen sulfide <=> L-Cysteine + Acetate (R00897, EC 2.5.1.47). Catalysed by cysteine synthase: T8J41_13575.

Riboflavin biosynthesis, plants and bacteria, GTP => riboflavin/FMN/FAD (module M00125, partly present)
Step 1: GTP <=> 2,5-Diamino-6-(5-phospho-D-ribosylamino)pyrimidin-4(3H)-one. GTP + 4 H2O <=> Formate + 2,5-Diamino-6-(5-phospho-D-ribosylamino)pyrimidin-4(3H)-one + 2 Orthophosphate (R00425, EC 3.5.4.25). Catalysed by 3,4-dihydroxy 2-butanone 4-phosphate synthase / GTP cyclohydrolase II: ribB (T8J41_19370).
Step 2: 2,5-Diamino-6-(5-phospho-D-ribosylamino)pyrimidin-4(3H)-one <=> 5-Amino-6-(5'-phosphoribosylamino)uracil. 2,5-Diamino-6-(5-phospho-D-ribosylamino)pyrimidin-4(3H)-one + H2O <=> 5-Amino-6-(5'-phosphoribosylamino)uracil + Ammonia (R03459, EC 3.5.4.26). Catalysed by diaminohydroxyphosphoribosylaminopyrimidine deaminase / 5-amino-6-(5-phosphoribosylamino)uracil reductase: ribD (T8J41_17655).
Step 3: 5-Amino-6-(5'-phosphoribosylamino)uracil <=> 5-Amino-6-(5'-phospho-D-ribitylamino)uracil. 5-Amino-6-(5'-phospho-D-ribitylamino)uracil + NADP+ <=> 5-Amino-6-(5'-phosphoribosylamino)uracil + NADPH + H+ (R03458, EC 1.1.1.193). Catalysed by diaminohydroxyphosphoribosylaminopyrimidine deaminase / 5-amino-6-(5-phosphoribosylamino)uracil reductase: ribD.
Step 4: 5-Amino-6-(5'-phospho-D-ribitylamino)uracil <=> 5-Amino-6-(1-D-ribitylamino)uracil. Reaction R07280. No gene is listed for this step.
Step 5: New starting compound: D-Ribulose 5-phosphate <=> L-3,4-Dihydroxybutan-2-one 4-phosphate. D-Ribulose 5-phosphate <=> L-3,4-Dihydroxybutan-2-one 4-phosphate + Formate (R07281, EC 4.1.99.12). Catalysed by 3,4-dihydroxy 2-butanone 4-phosphate synthase / GTP cyclohydrolase II: ribB.
Step 6: 5-Amino-6-(1-D-ribitylamino)uracil + L-3,4-Dihydroxybutan-2-one 4-phosphate <=> 6,7-Dimethyl-8-(D-ribityl)lumazine. 5-Amino-6-(1-D-ribitylamino)uracil + L-3,4-Dihydroxybutan-2-one 4-phosphate <=> 6,7-Dimethyl-8-(D-ribityl)lumazine + 2 H2O + Orthophosphate (R04457, EC 2.5.1.78). Catalysed by 6,7-dimethyl-8-ribityllumazine synthase: ribH (T8J41_17645), T8J41_18450.
Step 7: 6,7-Dimethyl-8-(D-ribityl)lumazine <=> Riboflavin. 2 6,7-Dimethyl-8-(D-ribityl)lumazine <=> Riboflavin + 5-Amino-6-(1-D-ribitylamino)uracil (R00066, EC 2.5.1.9). Catalysed by riboflavin synthase: T8J41_17650.
Step 8: Riboflavin <=> FMN. ATP + Riboflavin <=> ADP + FMN (R00549, EC 2.7.1.26). Catalysed by riboflavin kinase / FMN adenylyltransferase: T8J41_01235.
Step 9: FMN <=> FAD. ATP + FMN <=> Diphosphate + FAD (R00161, EC 2.7.7.2). Catalysed by riboflavin kinase / FMN adenylyltransferase: T8J41_01235.

Heme biosynthesis, plants and bacteria, glutamate => heme (module M00121, partly present)
Step 1: L-Glutamate <=> L-Glutamyl-tRNA(Glu). tRNA(Glu) + L-Glutamate + ATP <=> L-Glutamyl-tRNA(Glu) + Diphosphate + AMP (R05578, EC 6.1.1.17). Catalysed by glutamyl-tRNA synthetase: gltX (T8J41_14770), gltX (T8J41_16225).
Step 2: L-Glutamyl-tRNA(Glu) <=> (S)-4-Amino-5-oxopentanoate. Reaction R04109. No gene is listed for this step.
Step 3: (S)-4-Amino-5-oxopentanoate <=> 5-Aminolevulinate. Reaction R02272. No gene is listed for this step.
Step 4: 5-Aminolevulinate <=> Porphobilinogen. 2 5-Aminolevulinate <=> Porphobilinogen + 2 H2O (R00036, EC 4.2.1.24). Catalysed by porphobilinogen synthase: hemB (T8J41_17690).
Step 5: Porphobilinogen <=> Hydroxymethylbilane. 4 Porphobilinogen + H2O <=> Hydroxymethylbilane + 4 Ammonia (R00084, EC 2.5.1.61). Catalysed by hydroxymethylbilane synthase: hemC (T8J41_08440).
Step 6: Hydroxymethylbilane <=> Uroporphyrinogen III. Hydroxymethylbilane <=> Uroporphyrinogen III + H2O (R03165, EC 4.2.1.75). Catalysed by uroporphyrinogen-III synthase: T8J41_08445.
Step 7: Uroporphyrinogen III <=> Coproporphyrinogen III. Uroporphyrinogen III <=> Coproporphyrinogen III + 4 CO2 (R03197, EC 4.1.1.37). Catalysed by uroporphyrinogen decarboxylase: hemE (T8J41_06130).
Step 8: Coproporphyrinogen III <=> Protoporphyrinogen IX. Coproporphyrinogen III + Oxygen <=> Protoporphyrinogen IX + 2 CO2 + 2 H2O (R03220, EC 1.3.3.3). Catalysed by coproporphyrinogen III oxidase: hemF (T8J41_11665). Alternatively: Coproporphyrinogen III + 2 S-Adenosyl-L-methionine <=> Protoporphyrinogen IX + 2 CO2 + 2 L-Methionine + 2 5'-Deoxyadenosine (R06895, EC 1.3.98.3). Catalysed by oxygen-independent coproporphyrinogen III oxidase: hemN (T8J41_00930).
Step 9: Protoporphyrinogen IX => Protoporphyrin. Protoporphyrinogen IX + 3 Acceptor <=> Protoporphyrin + 3 Reduced acceptor (R12605, EC 1.3.99.-). Catalysed by protoporphyrinogen IX oxidase: hemJ (T8J41_06135).
Step 10: Protoporphyrin <=> Heme. Protoporphyrin + Fe2+ <=> Heme + 2 H+ (R00310, EC 4.98.1.1). Catalysed by protoporphyrin/coproporphyrin ferrochelatase: hemH (T8J41_10545).

Lysine biosynthesis, DAP aminotransferase pathway, aspartate => lysine (module M00527, partly present)
Step 1: L-Aspartate <=> 4-Phospho-L-aspartate. Reaction R00480 (T8J41_07895, T8J41_09300), as in step 1 of module M00018.
Step 2: 4-Phospho-L-aspartate <=> L-Aspartate 4-semialdehyde. Reaction R02291 (T8J41_06240), as in step 2 of module M00018.
Step 3: L-Aspartate 4-semialdehyde <=> (2S,4S)-4-Hydroxy-2,3,4,5-tetrahydrodipicolinate. L-Aspartate 4-semialdehyde + Pyruvate <=> (2S,4S)-4-Hydroxy-2,3,4,5-tetrahydrodipicolinate + H2O (R10147, EC 4.3.3.7). Catalysed by 4-hydroxy-tetrahydrodipicolinate synthase: T8J41_12280, dapA (T8J41_18410).
Step 4: (2S,4S)-4-Hydroxy-2,3,4,5-tetrahydrodipicolinate <=> 2,3,4,5-Tetrahydrodipicolinate. 2,3,4,5-Tetrahydrodipicolinate + NAD+ + H2O <=> (2S,4S)-4-Hydroxy-2,3,4,5-tetrahydrodipicolinate + NADH + H+ (R04198, EC 1.17.1.8). Catalysed by 4-hydroxy-tetrahydrodipicolinate reductase: dapB (T8J41_05895). Alternatively: 2,3,4,5-Tetrahydrodipicolinate + NADP+ + H2O <=> (2S,4S)-4-Hydroxy-2,3,4,5-tetrahydrodipicolinate + NADPH + H+ (R04199, EC 1.17.1.8). Catalysed by 4-hydroxy-tetrahydrodipicolinate reductase: dapB.
Step 5: 2,3,4,5-Tetrahydrodipicolinate <=> LL-2,6-Diaminoheptanedioate. Reaction R07613. No gene is listed for this step.
Step 6: LL-2,6-Diaminoheptanedioate <=> meso-2,6-Diaminoheptanedioate (R02735, EC 5.1.1.7). Catalysed by diaminopimelate epimerase: dapF (T8J41_08380).
Step 7: meso-2,6-Diaminoheptanedioate <=> L-Lysine. meso-2,6-Diaminoheptanedioate <=> L-Lysine + CO2 (R00451, EC 4.1.1.20). Catalysed by diaminopimelate decarboxylase: lysA (T8J41_09035).

C5 isoprenoid biosynthesis, non-mevalonate pathway (module M00096, partly present)
Step 1: D-Glyceraldehyde 3-phosphate + Pyruvate <=> 1-Deoxy-D-xylulose 5-phosphate. Pyruvate + D-Glyceraldehyde 3-phosphate <=> 1-Deoxy-D-xylulose 5-phosphate + CO2 (R05636, EC 2.2.1.7). Catalysed by 1-deoxy-D-xylulose-5-phosphate synthase: dxs (T8J41_19340).
Step 2: 1-Deoxy-D-xylulose 5-phosphate <=> 2-C-Methyl-D-erythritol 4-phosphate. Reaction R05688. No gene is listed for this step.
Step 3: 2-C-Methyl-D-erythritol 4-phosphate <=> 4-(Cytidine 5'-diphospho)-2-C-methyl-D-erythritol. 2-C-Methyl-D-erythritol 4-phosphate + CTP <=> 4-(Cytidine 5'-diphospho)-2-C-methyl-D-erythritol + Diphosphate (R05633, EC 2.7.7.60). Catalysed by 2-C-methyl-D-erythritol 4-phosphate cytidylyltransferase / 2-C-methyl-D-erythritol 2,4-cyclodiphosphate synthase: T8J41_16080.
Step 4: 4-(Cytidine 5'-diphospho)-2-C-methyl-D-erythritol <=> 2-Phospho-4-(cytidine 5'-diphospho)-2-C-methyl-D-erythritol. 4-(Cytidine 5'-diphospho)-2-C-methyl-D-erythritol + ATP <=> 2-Phospho-4-(cytidine 5'-diphospho)-2-C-methyl-D-erythritol + ADP (R05634, EC 2.7.1.148). Catalysed by 4-diphosphocytidyl-2-C-methyl-D-erythritol kinase: T8J41_00135.
Step 5: 2-Phospho-4-(cytidine 5'-diphospho)-2-C-methyl-D-erythritol <=> 2-C-Methyl-D-erythritol 2,4-cyclodiphosphate. 2-Phospho-4-(cytidine 5'-diphospho)-2-C-methyl-D-erythritol <=> 2-C-Methyl-D-erythritol 2,4-cyclodiphosphate + CMP (R05637, EC 4.6.1.12). Catalysed by 2-C-methyl-D-erythritol 4-phosphate cytidylyltransferase / 2-C-methyl-D-erythritol 2,4-cyclodiphosphate synthase: T8J41_16080.
Step 6: 2-C-Methyl-D-erythritol 2,4-cyclodiphosphate <=> 1-Hydroxy-2-methyl-2-butenyl 4-diphosphate. 2-C-Methyl-D-erythritol 2,4-cyclodiphosphate + 2 Reduced ferredoxin <=> 1-Hydroxy-2-methyl-2-butenyl 4-diphosphate + H2O + 2 Oxidized ferredoxin (R08689, EC 1.17.7.1). Catalysed by (E)-4-hydroxy-3-methylbut-2-enyl-diphosphate synthase: ispG (T8J41_08205). Alternatively: 1-Hydroxy-2-methyl-2-butenyl 4-diphosphate + H2O + Oxidized flavodoxin <=> 2-C-Methyl-D-erythritol 2,4-cyclodiphosphate + Reduced flavodoxin (R10859, EC 1.17.7.3). Catalysed by (E)-4-hydroxy-3-methylbut-2-enyl-diphosphate synthase: ispG.
Step 7: 1-Hydroxy-2-methyl-2-butenyl 4-diphosphate <=> Isopentenyl diphosphate. 1-Hydroxy-2-methyl-2-butenyl 4-diphosphate + 2 Reduced ferredoxin + 2 H+ <=> Isopentenyl diphosphate + 2 Oxidized ferredoxin + H2O (R05884, EC 1.17.7.4). Catalysed by 4-hydroxy-3-methylbut-2-en-1-yl diphosphate reductase: ispH (T8J41_19270).
Step 8: Isopentenyl diphosphate <=> Dimethylallyl diphosphate. Reaction R01123. No gene is listed for this step.

Siroheme biosynthesis, glutamyl-tRNA => siroheme (module M00846, partly present)
Step 1: L-Glutamyl-tRNA(Glu) <=> (S)-4-Amino-5-oxopentanoate. Reaction R04109. No gene is listed for this step.
Step 2: (S)-4-Amino-5-oxopentanoate <=> 5-Aminolevulinate. Reaction R02272. No gene is listed for this step.
Step 3: 5-Aminolevulinate <=> Porphobilinogen. Reaction R00036 (hemB), as in step 4 of module M00121.
Step 4: Porphobilinogen <=> Hydroxymethylbilane. Reaction R00084 (hemC), as in step 5 of module M00121.
Step 5: Hydroxymethylbilane <=> Uroporphyrinogen III. Reaction R03165 (T8J41_08445), as in step 6 of module M00121.
Step 6: Uroporphyrinogen III <=> Precorrin 2. 2 S-Adenosyl-L-methionine + Uroporphyrinogen III <=> 2 S-Adenosyl-L-homocysteine + Precorrin 2 (R03194, EC 2.1.1.107). Catalysed by uroporphyrin-III C-methyltransferase / precorrin-2 dehydrogenase / sirohydrochlorin ferrochelatase: cysG (T8J41_03965), cysG (T8J41_09565); uroporphyrin-III C-methyltransferase: cobA (T8J41_21575).
Step 7: Precorrin 2 <=> Sirohydrochlorin. Precorrin 2 + NAD+ <=> Sirohydrochlorin + NADH + H+ (R03947, EC 1.3.1.76). Catalysed by uroporphyrin-III C-methyltransferase / precorrin-2 dehydrogenase / sirohydrochlorin ferrochelatase: cysG.
Step 8: Sirohydrochlorin <=> Siroheme. Siroheme + 2 H+ <=> Fe2+ + Sirohydrochlorin (R02864, EC 4.99.1.4). Catalysed by uroporphyrin-III C-methyltransferase / precorrin-2 dehydrogenase / sirohydrochlorin ferrochelatase: cysG.

Ubiquinone biosynthesis, prokaryotes, chorismate (+ polyprenyl-PP) => ubiquinol (module M00117, partly present)
Step 1: Chorismate <=> 4-Hydroxybenzoate. Reaction R01302. No gene is listed for this step.
Step 2: 4-Hydroxybenzoate + all-trans-Polyprenyl diphosphate <=> 4-Hydroxy-3-polyprenylbenzoate. all-trans-Polyprenyl diphosphate + 4-Hydroxybenzoate <=> 4-Hydroxy-3-polyprenylbenzoate + Diphosphate (R05000, EC 2.5.1.39). Catalysed by 4-hydroxybenzoate polyprenyltransferase: ubiA (T8J41_00055).
Step 3: 4-Hydroxy-3-polyprenylbenzoate <=> 2-Polyprenylphenol. Reaction R04985. No gene is listed for this step.
Step 4: 2-Polyprenylphenol <=> 2-Polyprenyl-6-hydroxyphenol. Reaction R08768. No gene is listed for this step.
Step 5: 2-Polyprenyl-6-hydroxyphenol <=> 2-Polyprenyl-6-methoxyphenol. 2-Polyprenyl-6-hydroxyphenol + S-Adenosyl-L-methionine <=> 2-Polyprenyl-6-methoxyphenol + S-Adenosyl-L-homocysteine (R08769, EC 2.1.1.222). Catalysed by 2-polyprenyl-6-hydroxyphenyl methylase / 3-demethylubiquinone-9 3-methyltransferase: ubiG (T8J41_09295).
Step 6: 2-Polyprenyl-6-methoxyphenol <=> 2-Methoxy-6-all-trans-polyprenyl-1,4-benzoquinol. 2-Polyprenyl-6-methoxyphenol + Oxygen <=> 2-Methoxy-6-all-trans-polyprenyl-1,4-benzoquinol + H2O (R12658, EC 1.14.13.-). Catalysed by 2-octaprenyl-6-methoxyphenol hydroxylase: T8J41_07290, T8J41_15755.
Step 7: 2-Methoxy-6-all-trans-polyprenyl-1,4-benzoquinol <=> 5-Methoxy-2-methyl-3-(all-trans-polyprenyl)benzene-1,4-diol. S-Adenosyl-L-methionine + 2-Methoxy-6-all-trans-polyprenyl-1,4-benzoquinol <=> S-Adenosyl-L-homocysteine + 5-Methoxy-2-methyl-3-(all-trans-polyprenyl)benzene-1,4-diol (R09737, EC 2.1.1.201). Catalysed by demethylmenaquinone methyltransferase / 2-methoxy-6-polyprenyl-1,4-benzoquinol methylase: ubiE (T8J41_05370).
Step 8: 5-Methoxy-2-methyl-3-(all-trans-polyprenyl)benzene-1,4-diol <=> 3-Demethylubiquinol. Reaction R12067. No gene is listed for this step.
Step 9: 3-Demethylubiquinol <=> Ubiquinol. S-Adenosyl-L-methionine + 3-Demethylubiquinol <=> S-Adenosyl-L-homocysteine + Ubiquinol (R12657, EC 2.1.1.64). Catalysed by 2-polyprenyl-6-hydroxyphenyl methylase / 3-demethylubiquinone-9 3-methyltransferase: ubiG.

Ornithine-ammonia cycle (module M00978, partly present)
Step 1: Ammonia <=> L-Glutamine. ATP + L-Glutamate + Ammonia <=> ADP + Orthophosphate + L-Glutamine (R00253, EC 6.3.1.2). Catalysed by glutamine synthetase: T8J41_02120, T8J41_02150, T8J41_02460, T8J41_10000, glnA (T8J41_15445).
Step 2: L-Glutamine <=> Carbamoyl phosphate. 2 ATP + L-Glutamine + HCO3- + H2O <=> 2 ADP + Orthophosphate + L-Glutamate + Carbamoyl phosphate (R00575, EC 6.3.5.5). Catalysed by carbamoyl-phosphate synthase large subunit: carB (T8J41_12160); carbamoyl-phosphate synthase small subunit: carA (T8J41_12195).
Step 3: Carbamoyl phosphate <=> L-Citrulline. Carbamoyl phosphate + L-Ornithine <=> Orthophosphate + L-Citrulline (R01398, EC 2.1.3.3). Catalysed by ornithine carbamoyltransferase: argF (T8J41_03195).
Step 4: L-Citrulline <=> N-(L-Arginino)succinate. ATP + L-Citrulline + L-Aspartate <=> AMP + Diphosphate + N-(L-Arginino)succinate (R01954, EC 6.3.4.5). Catalysed by argininosuccinate synthase: T8J41_06200.
Step 5: N-(L-Arginino)succinate <=> L-Arginine. N-(L-Arginino)succinate <=> Fumarate + L-Arginine (R01086, EC 4.3.2.1). Catalysed by argininosuccinate lyase: argH (T8J41_09045), argH (T8J41_16610).
Step 6: L-Arginine <=> CO2 + Ammonia. Reaction R13308. No gene is listed for this step.

Phenylalanine biosynthesis, chorismate => phenylpyruvate => phenylalanine (module M00024, partly present)
Step 1: Chorismate <=> Prephenate (R01715, EC 5.4.99.5). Catalysed by chorismate mutase: T8J41_06225.
Step 2: Prephenate <=> Phenylpyruvate. Prephenate <=> Phenylpyruvate + H2O + CO2 (R01373, EC 4.2.1.51). Catalysed by prephenate dehydratase: T8J41_04070.
Step 3: Phenylpyruvate <=> L-Phenylalanine. L-Phenylalanine + 2-Oxoglutarate <=> Phenylpyruvate + L-Glutamate (R00694, EC 2.6.1.1, 2.6.1.9). Catalysed by aspartate aminotransferase: T8J41_12110, T8J41_20000; histidinol-phosphate aminotransferase: hisC, T8J41_18445.

Pantothenate biosynthesis, valine/L-aspartate => pantothenate (module M00119, partly present)
Step 1: L-Valine <=> 3-Methyl-2-oxobutanoic acid. Reaction R01214 (T8J41_11840, T8J41_18925), as in step 5 of module M00019.
Step 2: 3-Methyl-2-oxobutanoic acid <=> 2-Dehydropantoate. 5,10-Methylenetetrahydrofolate + 3-Methyl-2-oxobutanoic acid + H2O <=> Tetrahydrofolate + 2-Dehydropantoate (R01226, EC 2.1.2.11). Catalysed by 3-methyl-2-oxobutanoate hydroxymethyltransferase: panB (T8J41_00420).
Step 3: 2-Dehydropantoate <=> (R)-Pantoate. Reaction R02472. No gene is listed for this step.
Step 4: New starting compound: L-Aspartate <=> beta-Alanine. Reaction R00489. No gene is listed for this step.
Step 5: (R)-Pantoate + beta-Alanine <=> Pantothenate. ATP + (R)-Pantoate + beta-Alanine <=> AMP + Diphosphate + Pantothenate (R02473, EC 6.3.2.1). Catalysed by pantoate--beta-alanine ligase: panC (T8J41_00425).

C10-C20 isoprenoid biosynthesis, bacteria (module M00364, partly present)
Step 1: Dimethylallyl diphosphate + Isopentenyl diphosphate <=> Geranyl diphosphate. Dimethylallyl diphosphate + Isopentenyl diphosphate <=> Diphosphate + Geranyl diphosphate (R01658, EC 2.5.1.1). Catalysed by farnesyl diphosphate synthase: T8J41_08225.
Step 2: Geranyl diphosphate + Isopentenyl diphosphate <=> trans,trans-Farnesyl diphosphate. Geranyl diphosphate + Isopentenyl diphosphate <=> Diphosphate + trans,trans-Farnesyl diphosphate (R02003, EC 2.5.1.10). Catalysed by farnesyl diphosphate synthase: T8J41_08225.
Step 3: trans,trans-Farnesyl diphosphate + Isopentenyl diphosphate <=> Geranylgeranyl diphosphate. Reaction R02061. No gene is listed for this step.

Further reactions
* Geranylgeranyl diphosphate <=> Prephytoene diphosphate. 2 Geranylgeranyl diphosphate <=> Diphosphate + Prephytoene diphosphate (R02065, EC 2.5.1.32). Catalysed by 15-cis-phytoene synthase: T8J41_14250.
* Prephytoene diphosphate <=> 15-cis-Phytoene. Prephytoene diphosphate <=> Diphosphate + 15-cis-Phytoene (R04218, EC 2.5.1.32). Catalysed by 15-cis-phytoene synthase: T8J41_14250.
* Acetyl-CoA <=> Acetoacetyl-CoA. 2 Acetyl-CoA <=> CoA + Acetoacetyl-CoA (R00238, EC 2.3.1.9). Catalysed by acetyl-CoA C-acetyltransferase: T8J41_03465, T8J41_08250, T8J41_13150, T8J41_18980.
* (5S,6S)-6-Amino-5-hydroxycyclohexa-1,3-diene-1-carboxylate <=> (1R,6S)-6-Amino-5-oxocyclohex-2-ene-1-carboxylate (R09707, EC 5.3.3.17). Catalysed by trans-2,3-dihydro-3-hydroxyanthranilate isomerase: T8J41_13125.
* 2-Phosphoglycolate <=> Glycolate. 2-Phosphoglycolate + H2O <=> Glycolate + Orthophosphate (R01334, EC 3.1.3.18). Catalysed by phosphoglycolate phosphatase: T8J41_14450, T8J41_14705.
* Glycolate + Oxygen <=> Glyoxylate + Hydrogen peroxide (R00475, EC 1.1.3.15). Catalysed by glycolate dehydrogenase FAD-linked subunit: T8J41_01515; glycolate dehydrogenase FAD-binding subunit: T8J41_01525; glycolate dehydrogenase iron-sulfur subunit: glcF (T8J41_01535).
* Hydrogen peroxide <=> Oxygen. 2 Hydrogen peroxide <=> Oxygen + 2 H2O (R00009, EC 1.11.1.6). Catalysed by catalase: katA (T8J41_00655).
* Glycine <=> L-Serine. 5,10-Methylenetetrahydrofolate + Glycine + H2O <=> Tetrahydrofolate + L-Serine (R00945, EC 2.1.2.1). Catalysed by glycine hydroxymethyltransferase: glyA (T8J41_17665).
* Hydroxypyruvate <=> D-Glycerate. D-Glycerate + NAD+ <=> Hydroxypyruvate + NADH + H+ (R01388, EC 1.1.1.26, 1.1.1.81). Catalysed by glyoxylate reductase: T8J41_04280; glyoxylate/hydroxypyruvate reductase: T8J41_04110, T8J41_21695.
* Hydroxypyruvate <=> D-Glycerate. D-Glycerate + NADP+ <=> Hydroxypyruvate + NADPH + H+ (R01392, EC 1.1.1.79, 1.1.1.81). Catalysed by glyoxylate/hydroxypyruvate reductase: T8J41_04110, T8J41_21695.
* Glycine <=> Ammonia. Glycine + Tetrahydrofolate + NAD+ <=> 5,10-Methylenetetrahydrofolate + Ammonia + CO2 + NADH + H+ (R01221, EC 1.4.1.27). Catalysed by glycine cleavage system P protein (glycine dehydrogenase): gcvP (T8J41_14410); dihydrolipoyl dehydrogenase: lpdA (T8J41_08330), lpdA (T8J41_16105); glycine cleavage system T protein (aminomethyltransferase): gcvT (T8J41_14420); glycine cleavage system H protein: gcvH (T8J41_14415).
* Demethylmenaquinol <=> Menaquinol. Demethylmenaquinol + S-Adenosyl-L-methionine <=> Menaquinol + S-Adenosyl-L-homocysteine (R09736, EC 2.1.1.163). Catalysed by demethylmenaquinone methyltransferase / 2-methoxy-6-polyprenyl-1,4-benzoquinol methylase: ubiE.
* D-Mannose 6-phosphate <=> D-Mannose 1-phosphate (R01818, EC 5.4.2.8). Catalysed by phosphomannomutase / phosphoglucomutase: T8J41_19085.
* D-Mannose 1-phosphate <=> GDP-mannose. GTP + D-Mannose 1-phosphate <=> Diphosphate + GDP-mannose (R00885, EC 2.7.7.13). Catalysed by mannose-1-phosphate guanylyltransferase: T8J41_19100.
* L-Galactose <=> L-Galactono-1,4-lactone. L-Galactose + NAD+ <=> L-Galactono-1,4-lactone + NADH + H+ (R07675, EC 1.1.1.122). Catalysed by D-threo-aldose 1-dehydrogenase: T8J41_21615.
* Glycine <=> 5-Aminolevulinate. Succinyl-CoA + Glycine <=> 5-Aminolevulinate + CoA + CO2 (R00830, EC 2.3.1.37). Catalysed by 5-aminolevulinate synthase: hemA (T8J41_02840).
* Anthranilate <=> Anthraniloyl-CoA. ATP + Anthranilate + CoA <=> AMP + Diphosphate + Anthraniloyl-CoA (R00982, EC 6.2.1.32). Catalysed by 2-aminobenzoate-CoA ligase: T8J41_06385.
* Anthraniloyl-CoA <=> 2-Methylquinolin-4-ol. Anthraniloyl-CoA + 2 Malonyl-CoA <=> 2-Methylquinolin-4-ol + 3 CO2 + 3 CoA (R12049, EC 2.3.1.-). Catalysed by acyl carrier protein: T8J41_16885, T8J41_18100.
* Indoleglycerol phosphate <=> Indole. Indoleglycerol phosphate <=> Indole + D-Glyceraldehyde 3-phosphate (R02340, EC 4.2.1.20). Catalysed by tryptophan synthase alpha chain: trpA; tryptophan synthase beta chain: trpB.
* L-Methionine <=> S-Adenosyl-L-methionine. Orthophosphate + Diphosphate + S-Adenosyl-L-methionine <=> ATP + L-Methionine + H2O (R00177, EC 2.5.1.6). Catalysed by S-adenosylmethionine synthetase: metK (T8J41_04370).
* 6-Deoxydihydrokalafungin <=> Dihydrokalafungin. 6-Deoxydihydrokalafungin + Oxygen <=> Dihydrokalafungin + H2O (R06696). Catalysed by C-6 monooxygenase: T8J41_04820.
* dTDP-glucose <=> dTDP-4-oxo-6-deoxy-D-glucose. dTDP-glucose <=> dTDP-4-oxo-6-deoxy-D-glucose + H2O (R06513, EC 4.2.1.46). Catalysed by dTDP-glucose 4,6-dehydratase: T8J41_04550, T8J41_13225.
* L-Arogenate <=> L-Tyrosine. L-Arogenate + NAD+ <=> L-Tyrosine + CO2 + NADH + H+ (R00732, EC 1.3.1.43). Catalysed by cyclohexadieny/prephenate dehydrogenase: T8J41_08980.
* L-Arogenate <=> L-Phenylalanine. L-Arogenate <=> L-Phenylalanine + H2O + CO2 (R00691, EC 4.2.1.51). Catalysed by prephenate dehydratase: T8J41_04070.
* L-Glutamate + L-Cysteine => gamma-L-Glutamyl-L-cysteine. ATP + L-Glutamate + L-Cysteine <=> ADP + Orthophosphate + gamma-L-Glutamyl-L-cysteine (R00894, EC 6.3.2.2). Catalysed by glutamate---cysteine ligase: T8J41_01465.
* trans,trans-Farnesyl diphosphate <=> di-trans,poly-cis-Undecaprenyl diphosphate. trans,trans-Farnesyl diphosphate + 8 Isopentenyl diphosphate <=> di-trans,poly-cis-Undecaprenyl diphosphate + 8 Diphosphate (R06447, EC 2.5.1.31). Catalysed by undecaprenyl diphosphate synthase: T8J41_16285.
* trans,trans-Farnesyl diphosphate <=> all-trans-Octaprenyl diphosphate. trans,trans-Farnesyl diphosphate + 5 Isopentenyl diphosphate <=> all-trans-Octaprenyl diphosphate + 5 Diphosphate (R09248, EC 2.5.1.90). Catalysed by octaprenyl-diphosphate synthase: T8J41_00110.
* Acyl-carrier protein + Malonyl-CoA <=> Malonyl-[acyl-carrier protein]. Malonyl-CoA + Acyl-carrier protein <=> CoA + Malonyl-[acyl-carrier protein] (R01626, EC 2.3.1.39). Catalysed by [acyl-carrier-protein] S-malonyltransferase: fabD (T8J41_18115).
* Acetyl-CoA <=> Malonyl-CoA. ATP + Acetyl-CoA + HCO3- <=> ADP + Orthophosphate + Malonyl-CoA (R00742, EC 6.4.1.2). Catalysed by acetyl-CoA carboxylase, biotin carboxylase subunit: T8J41_09395, accC (T8J41_15015); acetyl-CoA carboxylase carboxyl transferase subunit alpha: T8J41_08000; acetyl-CoA carboxylase carboxyl transferase subunit beta: accD (T8J41_05685); acetyl-CoA carboxylase biotin carboxyl carrier protein: T8J41_09390, accB (T8J41_15020).
* Acetaldehyde <=> Acetate. Acetaldehyde + NAD+ + H2O <=> Acetate + NADH + H+ (R00710, EC 1.2.1.3). Catalysed by aldehyde dehydrogenase (NAD+): T8J41_02170, T8J41_11165, T8J41_20040, T8J41_22240.
* Acetate <=> Acetyl-CoA. ATP + Acetate + CoA <=> AMP + Diphosphate + Acetyl-CoA (R00235, EC 6.2.1.1). Catalysed by acetyl-CoA synthetase: acs (T8J41_07410), T8J41_09070.
* cis-beta-D-Glucosyl-2-hydroxycinnamate <=> cis-2-Hydroxycinnamate. cis-beta-D-Glucosyl-2-hydroxycinnamate + H2O <=> cis-2-Hydroxycinnamate + D-Glucose (R04998, EC 3.2.1.21). Catalysed by beta-glucosidase: T8J41_10965.
* Acetaldehyde <=> Acetate. Acetaldehyde + NADP+ + H2O <=> Acetate + NADPH + H+ (R00711, EC 1.2.1.-). Catalysed by aldehyde dehydrogenase: adh (T8J41_02405).
